1386087.3 (emmamglass/Bacterial_Pathogens_GENRE_Database): Glycerophospholipid metabolism
Organism: Neisseria meningitidis LNP21362
19 reactions and 14 genes.
The model file names no subsystems; reactions are grouped by the subsystem or pathway that their identifiers have in BiGG, VMH, KEGG or MetaCyc, so a group may be only a fragment of its pathway.
Identifiers like aak:AA2016_2790 are KEGG genes, often of other species, which seem to stand in for this genome's matching genes.

1. S-adenosylmethionine:diacylglycerylhomoserine N-methyltransferase (diacylglyceryl-N,N,N-trimethylhomoserine-forming) (rxn15943_c)
   DGHS + 3 S-Adenosyl-L-methionine <=> DGTS + 3 S-Adenosyl-homocysteine + 3 H+  (cytosol)
   Genes: aak:AA2016_2790

2. Phsophatidyl-L-serine carboxy-lyase (rxn06090_c), EC 4.1.1.65
   H+ + ps_BS <=> Phosphatidylethanolamine + CO2  (cytosol)
   Genes: nme:NMB0963 or lbj:LBJ_1632 or lbl:LBL_1850

3. 2-Acyl-sn-glycero-3-phosphoethanolamine O-acyltransferase (rxn06803_c), EC 2.3.1.40
   L-1-Lysophosphatidylethanolamine + Acyl-[acyl-carrier protein] <=> Phosphatidylethanolamine + ACP  (cytosol)
   Genes: nst:Nstercoris_01073

4. Phosphatidylethanolamine 2-acylhydrolase (rxn06088_c), EC 3.1.1.4
   H2O + Phosphatidylethanolamine <=> L-2-Lysophosphatidylethanolamine + Carboxylic acid + H+  (cytosol)
   Genes: nmw:NMAA_1476

5. L-2-Lysophosphatidylethanolamine aldehydohydrolase (rxn02450_c), EC 3.1.1.5
   L-1-Lysophosphatidylethanolamine + H2O <=> Glycerophosphoethanolamine + Carboxylic acid + H+  (cytosol)
   Genes: aym:YM304_37040

6. 1-Acyl-sn-glycero-3-phosphoethanolamine aldehydohydrolase (rxn06375_c), EC 3.1.1.5
   L-2-Lysophosphatidylethanolamine + H2O <=> Carboxylic acid + H+ + Glycerophosphoethanolamine  (cytosol)
   Genes: aym:YM304_37040

7. 2-Lysophosphatidylcholine Acylhydrolase (rxn15666_c), EC 3.1.1.5
   2-Lysolecithin + H2O <=> Carboxylic acid + H+ + Glycerophosphocholine  (cytosol)
   Genes: aym:YM304_37040

8. Phosphatidylserine 1-acylhydrolase (rxn06562_c), EC 3.1.1.32
   H2O + ps_BS <=> 2-Acyl-sn-glycero-3-phosphoserine + Carboxylic acid + H+  (cytosol)
   Genes: nmw:NMAA_1476

9. Phosphatidylethanolamine 1-acylhydrolase (rxn06089_c), EC 3.1.1.32
   H2O + Phosphatidylethanolamine <=> Carboxylic acid + H+ + L-1-Lysophosphatidylethanolamine  (cytosol)
   Genes: nmw:NMAA_1476

10. 2-Acyl-sn-glycero-3-phosphocholine acylhydrolase (rxn15365_c), EC 3.1.1.5
   3-Lysolecithin + H2O <=> Glycerophosphocholine + Fatty acid + H+  (cytosol)
   Genes: aym:YM304_37040

11. Phosphatidylcholine 2-acylhydrolase (rxn15169_c), EC 3.1.1.4
   H2O + Lecithin <=> H+ + 2-Lysolecithin + Fatty acid  (cytosol)
   Genes: nmw:NMAA_1476

12. Phosphatidylcholine 1-acylhydrolase (rxn15170_c), EC 3.1.1.32
   H2O + Lecithin <=> H+ + 3-Lysolecithin + Fatty acid  (cytosol)
   Genes: nmw:NMAA_1476

13. Ethanolamine Ammonia-Lyase (Acetaldehyde-Forming) (rxn00539_c), EC 4.3.1.7
   Aminoethanol => NH3 + Acetaldehyde  (cytosol)
   Genes: tjr:TherJR_0036

14. CTP:phosphatidate cytidyltransferase (rxn06043_c), EC 2.7.7.41
   CTP + 1,2-diacyl-sn-glycerol 3-phosphate <=> PPi + CDP-diacylglycerol  (cytosol)
   Genes: nme:NMB0185

15. Cdp-Diacylglycerol:Phosphatidylglycerol 3-Phosphatidyltransferase (rxn06081_c), EC 2.7.8.-
   CDP-diacylglycerol + Phosphatidylglycerol <=> Cardiolipin + CMP + H+  (cytosol)
   Genes: nmh:NMBH4476_0636

16. cardiolipin synthase (rxn07267_c), EC 2.7.8.-
   2 Phosphatidylglycerol <=> Glycerol + Cardiolipin  (cytosol)
   Genes: poa:CW731_04880 or xph:XppCFBP6546_13635

17. 1.1.1.8-RXN (rxn37873_c), EC 1.1.1.94
   NAD + Glycerol-3-phosphate <=> NADH + H+ + Glycerone-phosphate  (cytosol)
   Genes: nme:NMB2060

18. Glycerol-3-Phosphate Dehydrogenase (Nad(P)+)-(Nadp) (rxn31786_c), EC 1.1.1.94
   NADP + Glycerol-3-phosphate <=> NADPH + H+ + Glycerone-phosphate  (cytosol)
   Genes: nme:NMB2060

19. Phosphatidylglycerophosphate phosphohydrolase (rxn06080_c), EC 3.1.3.27
   Phosphatidylglycerophosphate + H2O <=> Phosphate + Phosphatidylglycerol  (cytosol)
   Genes: nme:NMB0386